Threonine and Lysine Metabolism in an organism or community that the file does not name
Subsystem of iETEC_1333 (pascalaldo/bigg_models_data), a genome-scale metabolic model of an organism or community that the file does not name. It holds 19 reactions and 19 genes.

- ATP + L-Aspartate <=> 4-Phospho-L-aspartate + ADP in the cytosol. aspartate kinase (EC 2.7.2.4), encoded by ETEC_0002 or ETEC_4209 or ETEC_4279.
- Phosphate + Nicotinamide adenine dinucleotide phosphate + L-Aspartate 4-semialdehyde <=> 4-Phospho-L-aspartate + Nicotinamide adenine dinucleotide phosphate - reduced + H+ in the cytosol. aspartate-semialdehyde dehydrogenase (EC 1.2.1.11), encoded by ETEC_3682.
- L-Allo-threonine + Nicotinamide adenine dinucleotide phosphate <=> L-2-Amino-3-oxobutanoate + Nicotinamide adenine dinucleotide phosphate - reduced + H+ in the cytosol. L-allo-threonine dehydrogenase (EC 1.1.1.381), encoded by ETEC_1609.
- L-2-Amino-3-oxobutanoate + H+ => Aminoacetone + CO2 in the cytosol. L-2-amino-3-oxobutanoate decarboxylation (spontaneous) (EC 1.1.1.381), spontaneous (no gene).
- Nicotinamide adenine dinucleotide - reduced + H+ + Aminoacetone <=> 1-Aminopropan-2-ol + Nicotinamide adenine dinucleotide in the cytosol. aminopropanol dehydrogenase reversible (EC 1.1.1.75, 2.3.1.37), encoded by ETEC_4214.
- Nicotinamide adenine dinucleotide phosphate + L-Homoserine <=> Nicotinamide adenine dinucleotide phosphate - reduced + L-Aspartate 4-semialdehyde + H+ in the cytosol. homoserine dehydrogenase (NADPH) (EC 1.1.1.3), encoded by ETEC_4209 or ETEC_0002.
- Pyruvate + L-Aspartate 4-semialdehyde => 2,3-Dihydrodipicolinate + 2 H2O + H+ in the cytosol. dihydrodipicolinate synthase, encoded by ETEC_2583.
- 2,3-Dihydrodipicolinate + Nicotinamide adenine dinucleotide phosphate - reduced + H+ => 2,3,4,5-Tetrahydrodipicolinate + Nicotinamide adenine dinucleotide phosphate in the cytosol. dihydrodipicolinate reductase (NADPH) (EC 1.3.1.26), encoded by ETEC_0031.
- 2,3,4,5-Tetrahydrodipicolinate + Succinyl-CoA + H2O => N-Succinyl-2-L-amino-6-oxoheptanedioate + Coenzyme A in the cytosol. tetrahydrodipicolinate succinylase (EC 2.3.1.117), encoded by ETEC_0161.
- 2-Oxoglutarate + N-Succinyl-LL-2,6-diaminoheptanedioate <=> L-Glutamate + N-Succinyl-2-L-amino-6-oxoheptanedioate in the cytosol. succinyldiaminopimelate transaminase (EC 2.6.1.17), encoded by ETEC_3610.
- ATP + L-Homoserine => O-Phospho-L-homoserine + ADP + H+ in the cytosol. homoserine kinase (EC 2.7.1.39), encoded by ETEC_0003.
- O-Phospho-L-homoserine + H2O => L-Threonine + Phosphate in the cytosol. threonine synthase (EC 4.2.3.1), encoded by ETEC_0004.
- L-Threonine => Acetaldehyde + Glycine in the cytosol. Threonine aldolase, encoded by ETEC_2708 or ETEC_0937.
- H2O + L-Threonine O-3-phosphate => Phosphate + L-Threonine in the periplasm. phospho-L-threonine phosphatase (periplasmic) (EC 3.1.3), encoded by ETEC_4365.
- N-Succinyl-LL-2,6-diaminoheptanedioate + H2O => LL-2,6-Diaminoheptanedioate + Succinate in the cytosol. succinyl-diaminopimelate desuccinylase (EC 3.5.1.18), encoded by ETEC_2576.
- LL-2,6-Diaminoheptanedioate <=> meso-2,6-Diaminoheptanedioate in the cytosol. diaminopimelate epimerase (EC 5.1.1.7), encoded by ETEC_4088.
- meso-2,6-Diaminoheptanedioate + H+ => CO2 + L-Lysine in the cytosol. diaminopimelate decarboxylase (EC 4.1.1.20), encoded by ETEC_3025.
- H+ + L-Lysine => 1,5-Diaminopentane + CO2 in the cytosol. lysine decarboxylase (EC 4.1.1.18), encoded by ETEC_0181.
- L-Allo-threonine => Acetaldehyde + Glycine in the cytosol. L-allo-Threonine Aldolase, encoded by ETEC_2708 or ETEC_0937.

Genes: ETEC_4214, ETEC_3682, ETEC_0002, ETEC_4209, ETEC_4279, ETEC_1609, ETEC_3025, ETEC_4088, ETEC_0031, ETEC_2583, ETEC_0003, ETEC_0181, ETEC_4365, ETEC_2576, ETEC_3610, ETEC_0161, ETEC_2708, ETEC_0937, ETEC_0004